Pyruvate metabolism in Providencia alcalifaciens Dmel2
Subsystem of EMBL GEMs Providencia alcalifaciens Dmel2, a genome-scale metabolic model of Providencia alcalifaciens Dmel2. It holds 14 reactions and 19 genes.
The model file names no subsystems; reactions are grouped by the subsystem or pathway that their identifiers have in BiGG, VMH, KEGG or MetaCyc, so a group may be only a fragment of its pathway.

reaction | equation | compartment | EC | gene rule | PMID
ACKr: Acetate kinase | Acetate + ATP ⇌ Acetyl phosphate + ADP | cytosol | 2.7.2.15 | ackA or WP_006661038.1 | -
PTAr: Phosphotransacetylase | Acetyl-CoA + Phosphate ⇌ Acetyl phosphate + CoA | cytosol | 2.3.1.8 | pta | -
ACS: Acetyl-CoA synthetase | Acetate + ATP + CoA → Acetyl-CoA + AMP + Diphosphate | cytosol | 6.2.1.1 | WP_006663517.1 | -
ACALD: Acetaldehyde dehydrogenase (acetylating) | Acetaldehyde + CoA + NAD+ ⇌ Acetyl-CoA + H+ + NADH | cytosol | 1.2.1.10 | adhE or WP_006662499.1 | -
ADHEr: Acetaldehyde dehydrogenase | Acetyl-CoA + 2 H+ + 2 NADH → CoA + Ethanol + 2 NAD+ | cytosol | - | adhE | -
ALCD2x: Alcohol dehydrogenase (ethanol) | Ethanol + NAD+ ⇌ Acetaldehyde + H+ + NADH | cytosol | 1.1.1.71 | adhE or WP_006662500.1 or WP_006662896.1 or WP_006663544.1 | -
ALCD2ir: Alcohol dehydrogenase  reverse rxn  acetaldehyde   ethanol | Acetaldehyde + H+ + NADH → Ethanol + NAD+ | cytosol | 1.1.1.71 | WP_006662896.1 | -
ALR3: Aldose reductase (acetol) | Acetol + H+ + NADPH → (S)-Propane-1,2-diol + NADP+ | cytosol | - | - | -
DMALRED: (S)-Malate:(acceptor) oxidoreductase | FAD + L-Malate → FADH2 + Oxaloacetate | cytosol | 1.1.5.4 | WP_006662394.1 | -
OAADC: Oxaloacetate decarboxylase | H+ + Oxaloacetate → CO2 + Pyruvate | cytosol | 4.1.1.3 | WP_006663390.1 | -
LDH_D: D-lactate dehydrogenase | D-Lactate + NAD+ ⇌ H+ + NADH + Pyruvate | cytosol | 1.1.1.28 | CO695_RS14975 or WP_006661425.1 | -
PFL: Pyruvate formate lyase | CoA + Pyruvate → Acetyl-CoA + Formate | cytosol | 2.3.1.54 | grcA or (grcA and WP_036965509.1) or (WP_006662182.1 and WP_036965509.1) or (WP_006662501.1 and WP_006662502.1) or (grcA and WP_006662182.1 and WP_036965509.1) | -
PYRDC: Pyruvate decarboxylase | H+ + Pyruvate → Acetaldehyde + CO2 | cytosol | 4.1.1.1 | WP_006661023.1 | -
LALDO: D-Lactaldehyde NAD+ oxidoreductase (glutathione-formylating) | Reduced glutathione + D-Lactaldehyde + NAD+ ⇌ H+ + (R)-S-Lactoylglutathione + NADH | cytosol | - | WP_006663544.1 | -

Genes: adhE, WP_006662499.1, ackA, WP_006661038.1, WP_006663517.1, WP_006662896.1, WP_006662500.1, WP_006663544.1, WP_006662394.1, CO695_RS14975, WP_006661425.1, WP_006663390.1, grcA, WP_036965509.1, WP_006662182.1, WP_006662501.1, WP_006662502.1, pta, WP_006661023.1